480.345 (emmamglass/PATHGENN): alpha-Linolenic acid metabolism
Organism: Moraxella catarrhalis
3 reactions and 1 gene.
The model file names no subsystems; reactions are grouped by the subsystem or pathway that their identifiers have in BiGG, VMH, KEGG or MetaCyc, so a group may be only a fragment of its pathway.
Identifiers like mcs:DR90_1803 are KEGG genes, often of other species, which seem to stand in for this genome's matching genes.

1. rxn07689, EC 2.3.1.16
   (+)-7-Isojasmonic acid CoA + Acetyl-CoA <=> 3-Oxo-OPC4-CoA + CoA  (cytosol)
   Genes: mcs:DR90_1803

2. rxn07681, EC 2.3.1.16
   OPC6-CoA + Acetyl-CoA <=> 3-Oxo-OPC8-CoA + CoA  (cytosol)
   Genes: mcs:DR90_1803

3. rxn07685, EC 2.3.1.16
   OPC4-CoA + Acetyl-CoA <=> 3-Oxo-OPC6-CoA + CoA  (cytosol)
   Genes: mcs:DR90_1803